One subsystem of Lactobacillus reuteri strain MM34-4A (Tjmoutinho/Lactobacillus), a genome-scale metabolic model of Limosilactobacillus reuteri: 4 reactions and 4 genes.
The model file names no subsystems; reactions are grouped by the subsystem or pathway that their identifiers have in BiGG, VMH, KEGG or MetaCyc, so a group may be only a fragment of its pathway.

reaction | equation | compartment | EC | gene rule | PMID
Palmitoyl-CoA:retinol O-acyltransferase | Palmitoyl-CoA + Retinol <=> CoA + Retinol palmitate | cytosol | 2.3.1.76 | 1598_._290_._peg_._1252 | -
Acyl-CoA:retinol O-acyltransferase | Retinol + Acyl-CoA <=> CoA + H+ + Retinyl ester | cytosol | 2.3.1.76 | 1598_._290_._peg_._1252 | -
Retinol:NAD+ oxidoreductase | NAD + Retinol <=> NADH + H+ + Retinal | cytosol | 1.1.1.1, 1.1.1.105 | 1598_._290_._peg_._1511 or 1598_._290_._peg_._398 or 1598_._290_._peg_._904 | -
Palmitoyl-CoA:retinol O-acyltransferase | Palmitoyl-CoA + 11-cis-Retinol <=> CoA + 11-cis-Retinyl palmitate | cytosol | 2.3.1.76 | 1598_._290_._peg_._1252 | -

Genes: 1598_._290_._peg_._1252, 1598_._290_._peg_._1511, 1598_._290_._peg_._398, 1598_._290_._peg_._904

Subsystem: Retinol metabolism